AGORA2 Streptococcus mutans 15VF2: Sphingolipid metabolism
Organism: Streptococcus mutans 15VF2
3 reactions and 1 gene.

1. N-Acetyl-D-galactosaminyl-(N-acetylneuraminyl)-D-galactosyl-D-glucosylceramide Hydrolase (AGAGGCERH)
   N-Acetyl-D-galactosaminyl-1,4-beta-N-acetylneuraminyl-2,3-alpha-D- galactosyl-1,4-beta-D-glucosylceramide + H2O <-> N-acetylneuraminate + GA2  (cytosol)
   Genes: SMU40_RS08500

2. (N-Acetylneuraminyl)-D-galactosyl-D-glucosylceramide hydrolase (DGALGCH)
   beta-D-Galactosyl-1,4-beta-D-glucosylceramide + N-acetylneuraminate <-> alpha-N-acetylneuraminosyl-(2->3)-beta-D-galactosyl-(1->4)-beta-D-glucosylceramide(1-) + H2O  (cytosol)
   Genes: SMU40_RS08500

3. Sialidase, Cytosol (Neu2) (NEU21)
   N-acetylneuraminosyl-D-galactosyl-N-acetyl-D-galactosaminyl-(N-acetylneuraminosyl)-D-galactosyl-D-glucosylceramide dianion + H2O -> N-acetylneuraminate + ganglioside GM1  (cytosol)
   Genes: SMU40_RS08500